One subsystem of AGORA2 Neisseria sicca ATCC 29256, a genome-scale metabolic model of Neisseria sicca ATCC 29256, version 2.01: 11 reactions and 3 genes.
Reactions are grouped by the subsystem they have in other AGORA2 strains.

1. Cobinamide adenyltransferase, EC 2.5.1.17
   ATP + Cobinamide + H+ <=> Adenosyl cobinamide + triphosphate(5-)  (cytoplasm)
   Genes: NEISICOT_RS06095

2. Adenosyl cobinamide kinase (GTP), EC 2.7.1.156
   Adenosyl cobinamide + GTP => Adenosyl cobinamide phosphate + GDP + H+  (cytoplasm)

3. Adenosyl cobinamide phosphate guanyltransferase, EC 2.7.1.156
   Adenosyl cobinamide phosphate + GTP + H+ => Adenosine-GDP-cobinamide + Diphosphate  (cytoplasm)

4. Adenosylcobalamin 5-phosphate synthase, EC 3.1.3.73
   Adenosine-GDP-cobinamide + N1-(alpha-D-ribosyl)-5,6-dimethylbenzimidazole => Adenosylcobalamin + GMP + H+  (cytoplasm)

5. Oxygen Independent coproporphyrinogen-III oxidase, EC 1.3.99.22
   2 S-Adenosyl-L-methionine + Coproporphyrinogen III => 2 CO2 + 2 5-Deoxyadenosine + 2 L-methionine + Protoporphyrinogen IX  (cytoplasm)
   Genes: NEISICOT_RS12705

6. cob(I)yrinic acid a,c-diamide adenosyltransferase, EC 2.5.1.17
   ATP + Cob(I)yrinate a,c diamide + H+ => Adenosyl cobyrinate diamide + triphosphate(5-)  (cytoplasm)
   Genes: NEISICOT_RS06095

7. alpha-ribazole 5-phosphate phosphatase, EC 3.1.3.-
   N1-(5-Phospho-alpha-D-ribosyl)-5,6-dimethylbenzimidazole + H2O => phosphate + N1-(alpha-D-ribosyl)-5,6-dimethylbenzimidazole  (cytoplasm)

8. S adenosyl L methionine uroporphyrinogen III C methyltransferase
   S-Adenosyl-L-methionine + Uroporphyrinogen III <=> S-Adenosyl-L-homocysteine + H+ + Precorrin 1  (cytoplasm)
   Genes: NEISICOT_RS04590

9. S adenosyl L methionine precorrin 1 C methyltransferase
   S-Adenosyl-L-methionine + Precorrin 1 <=> S-Adenosyl-L-homocysteine + dihydrosirohydrochlorin  (cytoplasm)
   Genes: NEISICOT_RS04590

10. sirohydrochlorin dehydrogenase (NAD), EC 1.3.1.76, 2.1.1.107
   dihydrosirohydrochlorin + NAD+ => H+ + NADH + sirohydrochlorin  (cytoplasm)

11. sirohydrochlorin ferrochelatase, EC 2.1.1.107, 1.3.1.76, 4.99.1.4
   Fe2+ + sirohydrochlorin => 3 H+ + Siroheme  (cytoplasm)
   Genes: NEISICOT_RS04590

Subsystem: Vitamin B12 metabolism